One subsystem of AGORA2 Enterococcus faecalis B4674, a genome-scale metabolic model of Enterococcus faecalis B4674, version 2.01: 64 reactions and 29 genes.

1. CDP-glycerol polyglycerophosphate glycerophosphotransferase
   N-Acetyl-beta-D-mannosaminyl-1,4-N-acetyl-D- glucosaminyldiphosphoundecaprenol + 45 CDPglycerol <-> 45 CMP + 45 H+ + Prenol-45n teichoic acid  (cytosol)
   Genes: SQQ_RS15250 and SQQ_RS09170

2. D-alanine-polyphosphoribitol ligase
   45 D-alanine + 45 ATP + Prenol-45n teichoic acid -> 45 AMP + 45 H2O + 45 Diphosphate + Prenol-45n teichoic acid-alanine substituted  (cytosol)
   Genes: SQQ_RS16265 and SQQ_RS16250 and SQQ_RS16255 and SQQ_RS16260

3. Teichoic acid D-alanine substituted export
   Peptidoglycan polymer (n-1 subunits) + Prenol-45n teichoic acid-alanine substituted <-> glycerol teichoic acid (n=45), linked, D-ala substituted + Undecaprenyl phosphate  (cytosol)
   Genes: (SQQ_RS14025 or SQQ_RS15210) and (SQQ_RS15215 or SQQ_RS14020)

4. UDP-N-acetylglucosamine:undecaprenylphosphate N-acetylglucosamine -1-phosphate transferase, EC 2.7.8.33
   UDP-N-acetyl-alpha-D-glucosamine(2-) + Undecaprenyl phosphate -> UMP + Undecaprenyl diphospho N-acetyl-glucosamine  (cytosol)
   Genes: SQQ_RS14085

5. Minor teichoic acid synthesis (n=30)
   H2O + 30 UDP-N-acetyl-D-galactosamine(2-) + 30 UDPglucose <-> minor teichoic acid (acetylgalactosamine glucose phosphate, n=30) + 30 UDP + 30 UMP  (cytosol)

6. phospho-N-acetylmuramoyl-pentapeptide-transferase (gamma-glutamate), EC 2.7.8.13
   UDP-N-acetylmuramoyl-L-alanyl-gamma-D-glutamyl-L-lysyl-D-alanyl-D-alanine + Undecaprenyl phosphate -> Undecaprenyl-diphospho-N-acetylmuramoyl-L-alanyl-gamma-D-glutamyl-L-lysyl-D-alanyl-D-alanine + UMP  (cytosol)
   Genes: SQQ_RS08215

7. UDP-N-acetylglucosamine-N-acetylmuramyl-(pentapeptide)pyrophosphoryl-undecaprenol N-acetylglucosamine transferase, EC 2.4.1.227
   Undecaprenyl-diphospho-N-acetylmuramoyl-L-alanyl-gamma-D-glutamyl-L-lysyl-D-alanyl-D-alanine + UDP-N-acetyl-alpha-D-glucosamine(2-) -> H+ + Undecaprenyl-diphospho-N-acetylmuramoyl-(N-acetylglucosamine)-L-alanyl-gamma-D-glutamyl-L-lysyl-D-alanyl-D-alanine + UDP  (cytosol)
   Genes: SQQ_RS08225

8. glutamine synthetase (uaaGgla), EC 6.3.1.2
   ATP + Ammonium + Undecaprenyl-diphospho-N-acetylmuramoyl-(N-acetylglucosamine)-L-alanyl-gamma-D-glutamyl-L-lysyl-D-alanyl-D-alanine -> ADP + H+ + phosphate + Undecaprenyl-diphospho-N-acetylmuramoyl-(N-acetylglucosamine)-L-alanyl-D-isoglutaminyl-L-lysyl-D-alanyl-D-alanine  (cytosol)
   Genes: SQQ_RS13910

9. phospho-N-acetylmuramoyl-pentapeptide-transferase (meso-2,6-diaminopimelate), EC 2.7.8.13
   Undecaprenyl phosphate + UDP-N-acetylmuramoyl-L-alanyl-D-glutamyl-meso-2,6-diaminopimeloyl-D-alanyl-D-alanine -> Undecaprenyl-diphospho-N-acetylmuramoyl-L-alanyl-D-glutamyl-meso-2,6-diaminopimeloyl-D-alanyl-D-alanine + UMP  (cytosol)
   Genes: SQQ_RS08215

10. UDP-N-acetylglucosamine-N-acetylmuramyl-(pentapeptide)pyrophosphoryl-undecaprenol N-acetylglucosamine transferase, EC 2.4.1.227
   UDP-N-acetyl-alpha-D-glucosamine(2-) + Undecaprenyl-diphospho-N-acetylmuramoyl-L-alanyl-D-glutamyl-meso-2,6-diaminopimeloyl-D-alanyl-D-alanine -> H+ + Undecaprenyl-diphospho-N-acetylmuramoyl-(N-acetylglucosamine)-L-ala-D-glu-meso-2,6-diaminopimeloyl-D-ala-D-ala + UDP  (cytosol)
   Genes: SQQ_RS08225

11. glutamine synthetase (uaagmda), EC 6.3.1.2
   ATP + Ammonium + Undecaprenyl-diphospho-N-acetylmuramoyl-(N-acetylglucosamine)-L-ala-D-glu-meso-2,6-diaminopimeloyl-D-ala-D-ala -> ADP + H+ + phosphate + Undecaprenyl-diphospho-N-acetylmuramoyl-(N-acetylglucosamine)-L-alanyl-D-glutaminyl-meso-2,6-diaminopimeloyl-D-alanyl-D-alanine  (cytosol)
   Genes: SQQ_RS13910

12. Peptidoglycan subunit synthesis
   Peptidoglycan polymer (n-1 subunits) + H+ + Undecaprenyl-diphospho-N-acetylmuramoyl-(N-acetylglucosamine)-L-ala-D-glu-meso-2,6-diaminopimeloyl-D-ala-D-ala -> Peptidoglycan polymer (n subunits) + CO2 + Undecaprenyl diphosphate  (cytosol)
   Genes: SQQ_RS06745 or SQQ_RS11900 or SQQ_RS09050

13. undecaprenyl-diphosphatase, EC 3.6.1.27
   H2O + Undecaprenyl diphosphate -> H+ + phosphate + Undecaprenyl phosphate  (cytosol)
   Genes: SQQ_RS14985

14. Teichoic acid glucose substituted export
   Peptidoglycan polymer (n-1 subunits) + Prenol-45n teichoic acid-glucose substituted <-> glycerol teichoic acid (n=45), linked, glucose substituted + Undecaprenyl phosphate  (cytosol)
   Genes: (SQQ_RS15210 or SQQ_RS14025) and (SQQ_RS15215 or SQQ_RS14020)

15. Teichoic acid unsubstituted export
   Peptidoglycan polymer (n-1 subunits) + Prenol-45n teichoic acid <-> glycerol teichoic acid (n=45), linked, unsubstituted + Undecaprenyl phosphate  (cytosol)
   Genes: (SQQ_RS15210 or SQQ_RS14025) and (SQQ_RS14020 or SQQ_RS15215)

16. Polyglycerol-phosphate alpha-glucosyltransferase
   Prenol-45n teichoic acid + 45 UDPglucose <-> 45 H+ + Prenol-45n teichoic acid-glucose substituted + 45 UDP  (cytosol)

17. Ethanolamine ammonia-lyase, EC 4.3.1.7
   Ethanolamine -> Acetaldehyde + Ammonium  (cytosol)
   Genes: SQQ_RS11375 or SQQ_RS11370

18. glucosamine-1-phosphate N-acetyltransferase, EC 2.3.1.157
   Acetyl-CoA + D-Glucosamine 1-phosphate -> N-Acetyl-D-glucosamine 1-phosphate + CoA + H+  (cytosol)
   Genes: 1157410.3.2952_5_4.peg

19. glutamine synthetase (uaaAgld), EC 6.3.1.2
   ATP + Ammonium + Undecaprenyl-diphospho-N-acetylmuramoyl-(N-acetylglucosamine)-L-alanyl-D-glutamyl-L-lysyl-D-alanyl-D-alanine -> ADP + H+ + phosphate + Undecaprenyl-diphospho-N-acetylmuramoyl-(N-acetylglucosamine)-L-alanyl-D-glutaminyl-L-lysyl-D-alanyl-D-alanine  (cytosol)
   Genes: SQQ_RS13910

20. Hexadecanoyl(palmitoyl)-glycerol-3-phosphate O-acyltransferase
   Glycerol 3-phosphate + fa6coa,Iso-C16:0 CoA Isohexadecanoyl-CoA <-> 1-hexadecanoyl-sn-glycerol 3-phosphate + CoA  (cytosol)
   Genes: SQQ_RS11430 and SQQ_RS18335

21. isoheptadecanoyl-UDP-glucosyltransferase (monoglucosyl)
   1,2-Diisoheptadecanoyl-sn-glycerol + UDPglucose <-> H+ + Monoglucosyl-1,2 diisoheptadecanoylglycerol + UDP  (cytosol)

22. isoheptadecanoyl-UDP-glucosyltransferase (diglucosyl)
   Monoglucosyl-1,2 diisoheptadecanoylglycerol + UDPglucose <-> Diglucosyl-1,2 diisoheptadecanoylglycerol + H+ + UDP  (cytosol)

23. isoheptadecanoyl-lipoteichoic acid synthesis (n=24), linked, unsubstituted, EC 2.7.8.12
   24 CDPglycerol + Diglucosyl-1,2 diisoheptadecanoylglycerol <-> 24 CMP + 24 H+ + Isoheptadecanoyllipoteichoic acid (n=24), linked, unsubstituted  (cytosol)
   Genes: SQQ_RS15250

24. Isoheptadecanoyl-lipoteichoic acid synthesis n=24 linked glucose substituted
   Isoheptadecanoyllipoteichoic acid (n=24), linked, unsubstituted + 24 UDPglucose <-> 24 H+ + Isoheptadecanoyllipoteichoic acid (n=24), linked, glucose substituted + 24 UDP  (cytosol)

25. Isoheptadecanoyl-lipoteichoic acid synthesis n=24 unlinked D-alanine substituted
   24 D-alanine + 24 ATP + Isoheptadecanoyllipoteichoic acid (n=24), linked, unsubstituted -> 24 AMP + 24 H2O + Isoheptadecanoyllipoteichoic acid (n=24), linked, D-alanine substituted + 24 Diphosphate  (cytosol)
   Genes: SQQ_RS16250

26. isoheptadecanoyl-lipoteichoic acid synthesis (n=24), linked, N-acetylglucosamine substituted, EC 2.7.8.-
   Isoheptadecanoyllipoteichoic acid (n=24), linked, unsubstituted + 24 UDP-N-acetyl-alpha-D-glucosamine(2-) <-> 24 H+ + Isoheptadecanoyllipoteichoic acid (n=24), linked, N-acetyl-D-glucosamine + 24 UDP  (cytosol)
   Genes: SQQ_RS14085

27. phosphoglucosamine mutase, EC 5.4.2.10
   D-Glucosamine 1-phosphate <-> D-Glucosamine 6-phosphate  (cytosol)
   Genes: 1157410.3.1821_3.peg

28. Stearoyl-glycerol-3-phosphate O-acyltransferase
   Glycerol 3-phosphate + Stearoyl-CoA (n-C18:0CoA) -> 1-octadecanoyl-sn-glycerol 3-phosphate + CoA  (cytosol)
   Genes: SQQ_RS18335 and SQQ_RS11430

29. Stearoyl-UDP-glucosyltransferase monoglucosyl
   1,2-Diacyl-sn-glycerol (dioctadecanoyl, n-C18:0) + UDPglucose -> H+ + Monoglucosyl-1,2 distearoylglycerol + UDP  (cytosol)

30. Stearoyl-UDP-glucosyltransferase diglucosyl
   Monoglucosyl-1,2 distearoylglycerol + UDPglucose -> Diglucosyl-1,2 distearoylglycerol + H+ + UDP  (cytosol)

31. stearoyl-lipoteichoic acid synthesis (n=24), linked, unsubstituted, EC 2.7.8.12
   24 CDPglycerol + Diglucosyl-1,2 distearoylglycerol <-> 24 CMP + 24 H+ + Stearoyllipoteichoic acid (n=24), linked, unsubstituted  (cytosol)
   Genes: SQQ_RS15250

32. Stearoyl-lipoteichoic acsd synthesis n=24 linked glucose substituted
   Stearoyllipoteichoic acid (n=24), linked, unsubstituted + 24 UDPglucose <-> 24 H+ + Stearoyllipoteichoic acid (n=24), linked, glucose substituted + 24 UDP  (cytosol)

33. Stearoyl-lipoteichoic acid synthesis n=24 unlinked D-alanine substituted
   24 D-alanine + 24 ATP + Stearoyllipoteichoic acid (n=24), linked, unsubstituted -> 24 AMP + 24 H2O + 24 Diphosphate + Stearoyllipoteichoic acid (n=24), linked, D-alanine substituted  (cytosol)
   Genes: SQQ_RS16250

34. stearoyl-lipoteichoic acid synthesis (n=24), linked, N-acetylglucosamine substituted, EC 2.7.8.-
   Stearoyllipoteichoic acid (n=24), linked, unsubstituted + 24 UDP-N-acetyl-alpha-D-glucosamine(2-) <-> 24 H+ + Stearoyllipoteichoic acid (n=24), linked, N-acetyl-D-glucosamine + 24 UDP  (cytosol)
   Genes: SQQ_RS14085

35. Tetradecanoyl-CoA(myristoyl)-glycerol-3-phosphate O-acyltransferase
   Glycerol 3-phosphate + Tetradecanoyl-CoA (n-C14:0CoA) <-> 1-tetradecanoyl-sn-glycerol 3-phosphate + CoA  (cytosol)
   Genes: SQQ_RS18335 and SQQ_RS11430

36. DTDP-4-Dehydrorhamnose 3, 5-Epimerase, EC 5.1.3.13
   dTDP-4-dehydro-6-deoxy-alpha-D-glucose(2-) -> dTDP-4-dehydro-6-deoxy-L-mannose(2-)  (cytosol)
   Genes: SQQ_RS14060

37. myristoyl-lipoteichoic acid synthesis (n=24), linked, unsubstituted, EC 2.7.8.12
   24 CDPglycerol + Diglucosyl-1,2 dimyristoylglycerol <-> 24 CMP + 24 H+ + Myristoyllipoteichoic acid (n=24), linked, unsubstituted  (cytosol)
   Genes: SQQ_RS15250

38. Myristoyl-lipoteichoic acid synthesis n=24 unlinked D-alanine substituted
   24 D-alanine + 24 ATP + Myristoyllipoteichoic acid (n=24), linked, unsubstituted -> 24 AMP + 24 H2O + Myristoyllipoteichoic acid (n=24), linked, D-alanine substituted + 24 Diphosphate  (cytosol)
   Genes: SQQ_RS16250

39. myristoyl-lipoteichoic acid synthesis (n=24), linked, N-acetylglucosamine substituted, EC 2.7.8.-
   Myristoyllipoteichoic acid (n=24), linked, unsubstituted + 24 UDP-N-acetyl-alpha-D-glucosamine(2-) <-> 24 H+ + Myristoyllipoteichoic acid (n=24), linked, N-acetyl-D-glucosamine + 24 UDP  (cytosol)
   Genes: SQQ_RS14085

40. palmitoyl-lipoteichoic acid synthesis (n=24), linked, unsubstituted, EC 2.7.8.12
   24 CDPglycerol + Diglucosyl-1,2 dipalmitoylglycerol <-> 24 CMP + 24 H+ + Palmitoyllipoteichoic acid (n=24), linked, unsubstituted  (cytosol)
   Genes: SQQ_RS15250

41. Palmitoyl-lipoteichoic acid synthesis n=24 unlinked D-alanine substituted
   24 D-alanine + 24 ATP + Palmitoyllipoteichoic acid (n=24), linked, unsubstituted -> 24 AMP + 24 H2O + Palmitoyllipoteichoic acid (n=24), linked, D-alanine substituted + 24 Diphosphate  (cytosol)
   Genes: SQQ_RS16250

42. palmitoyl-lipoteichoic acid synthesis (n=24), linked, N-acetylglucosamine substituted, EC 2.7.8.-
   Palmitoyllipoteichoic acid (n=24), linked, unsubstituted + 24 UDP-N-acetyl-alpha-D-glucosamine(2-) <-> 24 H+ + Palmitoyllipoteichoic acid (n=24), linked, N-acetyl-D-glucosamine + 24 UDP  (cytosol)
   Genes: SQQ_RS14085

43. anteisopentadecanoyl-lipoteichoic acid synthesis (n=24), linked, unsubstituted, EC 2.7.8.12
   24 CDPglycerol + Diglucosyl-1,2 dianteisopentadecanoylglycerol <-> Anteisopentadecanoyllipoteichoic acid (n=24), linked, unsubstituted + 24 CMP + 24 H+  (cytosol)
   Genes: SQQ_RS15250

44. Anteisopentadecanoyl-lipoteichoic acid synthesis n=24 unlinked D-alanine substituted
   Anteisopentadecanoyllipoteichoic acid (n=24), linked, unsubstituted + 24 D-alanine + 24 ATP -> Anteisopentadecanoyllipoteichoic acid (n=24), linked, D-alanine substituted + 24 AMP + 24 H2O + 24 Diphosphate  (cytosol)
   Genes: SQQ_RS16250

45. anteisopentadecanoyl-lipoteichoic acid synthesis (n=24), linked, N-acetylglucosamine substituted, EC 2.7.8.-
   Anteisopentadecanoyllipoteichoic acid (n=24), linked, unsubstituted + 24 UDP-N-acetyl-alpha-D-glucosamine(2-) <-> Anteisopentadecanoyllipoteichoic acid (n=24), linked, N-acetyl-D-glucosamine + 24 H+ + 24 UDP  (cytosol)
   Genes: SQQ_RS14085

46. anteisoheptadecanoyl-lipoteichoic acid synthesis (n=24), linked, unsubstituted, EC 2.7.8.12
   24 CDPglycerol + Diglucosyl-1,2 dianteisoheptadecanoylglycerol <-> Anteisoheptadecanoyllipoteichoic acid (n=24), linked, unsubstituted + 24 CMP + 24 H+  (cytosol)
   Genes: SQQ_RS15250

47. Anteisoheptadecanoyl-lipoteichoic acid synthesis n=24 linked glucose substituted
   Anteisoheptadecanoyllipoteichoic acid (n=24), linked, unsubstituted + 24 UDPglucose <-> Anteisoheptadecanoyllipoteichoic acid (n=24), linked, glucose substituted + 24 H+ + 24 UDP  (cytosol)

48. Anteisoheptadecanoyl-lipoteichoic acid synthesis n=24 unlinked D-alanine substituted
   Anteisoheptadecanoyllipoteichoic acid (n=24), linked, unsubstituted + 24 D-alanine + 24 ATP -> Anteisoheptadecanoyllipoteichoic acid (n=24), linked, D-alanine substituted + 24 AMP + 24 H2O + 24 Diphosphate  (cytosol)
   Genes: SQQ_RS16250

49. anteisoheptadecanoyl-lipoteichoic acid synthesis (n=24), linked, N-acetylglucosamine substituted, EC 2.7.8.-
   Anteisoheptadecanoyllipoteichoic acid (n=24), linked, unsubstituted + 24 UDP-N-acetyl-alpha-D-glucosamine(2-) <-> Anteisoheptadecanoyllipoteichoic acid (n=24), linked, N-acetyl-D-glucosamine + 24 H+ + 24 UDP  (cytosol)
   Genes: SQQ_RS14085

50. isotetradecanoyl-lipoteichoic acid synthesis (n=24), linked, unsubstituted, EC 2.7.8.12
   24 CDPglycerol + Diglucosyl-1,2 diisotetradecanoylglycerol <-> 24 CMP + 24 H+ + Isotetradecanoyllipoteichoic acid (n=24), linked, unsubstituted  (cytosol)
   Genes: SQQ_RS15250

51. Isotetradecanoyl-lipoteichoic acid synthesis n=24 unlinked D-alanine substituted
   24 D-alanine + 24 ATP + Isotetradecanoyllipoteichoic acid (n=24), linked, unsubstituted -> 24 AMP + 24 H2O + Isotetradecanoyllipoteichoic acid (n=24), linked, D-alanine substituted + 24 Diphosphate  (cytosol)
   Genes: SQQ_RS16250

52. isotetradecanoyl-lipoteichoic acid synthesis (n=24), linked, N-acetylglucosamine substituted, EC 2.7.8.-
   Isotetradecanoyllipoteichoic acid (n=24), linked, unsubstituted + 24 UDP-N-acetyl-alpha-D-glucosamine(2-) <-> 24 H+ + Isotetradecanoyllipoteichoic acid (n=24), linked, N-acetyl-D-glucosamine + 24 UDP  (cytosol)
   Genes: SQQ_RS14085

53. isopentadecanoyl-lipoteichoic acid synthesis (n=24), linked, unsubstituted, EC 2.7.8.12
   24 CDPglycerol + Diglucosyl-1,2 diisopentadecanoylglycerol <-> 24 CMP + 24 H+ + Isopentadecanoyllipoteichoic acid (n=24), linked, unsubstituted  (cytosol)
   Genes: SQQ_RS15250

54. Isopentadecanoyl-lipoteichoic acid synthesis n=24 unlinked D-alanine substituted
   24 D-alanine + 24 ATP + Isopentadecanoyllipoteichoic acid (n=24), linked, unsubstituted -> 24 AMP + 24 H2O + Isopentadecanoyllipoteichoic acid (n=24), linked, D-alanine substituted + 24 Diphosphate  (cytosol)
   Genes: SQQ_RS16250

55. isopentadecanoyl-lipoteichoic acid synthesis (n=24), linked, N-acetylglucosamine substituted, EC 2.7.8.-
   Isopentadecanoyllipoteichoic acid (n=24), linked, unsubstituted + 24 UDP-N-acetyl-alpha-D-glucosamine(2-) <-> 24 H+ + Isopentadecanoyllipoteichoic acid (n=24), linked, N-acetyl-D-glucosamine + 24 UDP  (cytosol)
   Genes: SQQ_RS14085

56. isohexadecanoyl-lipoteichoic acid synthesis (n=24), linked, unsubstituted, EC 2.7.8.12
   24 CDPglycerol + Diglucosyl-1,2 diisohexadecanoylglycerol <-> 24 CMP + 24 H+ + Isohexadecanoyllipoteichoic acid (n=24), linked, unsubstituted  (cytosol)
   Genes: SQQ_RS15250

57. Isohexadecanoyl-lipoteichoic acid synthesis n=24 unlinked D-alanine substituted
   24 D-alanine + 24 ATP + Isohexadecanoyllipoteichoic acid (n=24), linked, unsubstituted -> 24 AMP + 24 H2O + Isohexadecanoyllipoteichoic acid (n=24), linked, D-alanine substituted + 24 Diphosphate  (cytosol)
   Genes: SQQ_RS16250

58. isohexadecanoyl-lipoteichoic acid synthesis (n=24), linked, N-acetylglucosamine substituted, EC 2.7.8.-
   Isohexadecanoyllipoteichoic acid (n=24), linked, unsubstituted + 24 UDP-N-acetyl-alpha-D-glucosamine(2-) <-> 24 H+ + Isohexadecanoyllipoteichoic acid (n=24), linked, N-acetyl-D-glucosamine + 24 UDP  (cytosol)
   Genes: SQQ_RS14085

59. UDP-N-acetylenolpyruvoylglucosamine reductase, EC 1.1.1.158
   H+ + NADPH + UDP-N-acetyl-3-O-(1-carboxyvinyl)-D-glucosamine -> NADP+ + UDP-N-acetylmuramate  (cytosol)
   Genes: SQQ_RS16190

60. UDP-N-acetylmuramoyl-L-alanine synthetase, EC 6.3.2.8
   L-alanine + ATP + UDP-N-acetylmuramate -> ADP + H+ + phosphate + UDP-N-acetylmuramoyl-L-alanine  (cytosol)
   Genes: SQQ_RS12685

61. UDP-N-acetylmuramoyl-L-alanyl-D-glutamate synthetase, EC 6.3.2.9
   ATP + D-Glutamate + UDP-N-acetylmuramoyl-L-alanine -> ADP + H+ + phosphate + UDP-N-acetylmuramoyl-L-alanyl-D-glutamate  (cytosol)
   Genes: SQQ_RS08220

62. UDP-N-acetylmuramoyl-L-alanyl-D-glutamyl-meso-2,6-diaminopimelate synthetase, EC 6.3.2.13
   meso-2,6-Diaminoheptanedioate + ATP + UDP-N-acetylmuramoyl-L-alanyl-D-glutamate -> ADP + H+ + phosphate + UDP-N-acetylmuramoyl-L-alanyl-D-gamma-glutamyl-meso-2,6-diaminopimelate  (cytosol)

63. UDP-N-acetylmuramoyl-L-alanyl-D-glutamyl-meso-2,6-diaminopimeloyl-D-alanyl-D-alanine synthetase, EC 6.3.2.15
   D-Alanyl-D-alanine + ATP + UDP-N-acetylmuramoyl-L-alanyl-D-gamma-glutamyl-meso-2,6-diaminopimelate -> ADP + H+ + phosphate + UDP-N-acetylmuramoyl-L-alanyl-D-glutamyl-meso-2,6-diaminopimeloyl-D-alanyl-D-alanine  (cytosol)

64. Undecaprenyl diphosphate synthase, EC 2.5.1.31
   Farnesyl diphosphate + 8 Isopentenyl diphosphate -> 8 Diphosphate + Undecaprenyl diphosphate  (cytosol)
   Genes: SQQ_RS15260

Genes: SQQ_RS14085, SQQ_RS16265, SQQ_RS16250, SQQ_RS16255, SQQ_RS16260, SQQ_RS15250, SQQ_RS09170, SQQ_RS11375, SQQ_RS11370, 1157410.3.2952_5_4.peg, SQQ_RS13910, SQQ_RS11430, SQQ_RS18335, SQQ_RS08215, SQQ_RS06745, SQQ_RS11900, SQQ_RS09050, 1157410.3.1821_3.peg, SQQ_RS14060, SQQ_RS14025, SQQ_RS15210, SQQ_RS15215, SQQ_RS14020, SQQ_RS08225, SQQ_RS08220, SQQ_RS12685, SQQ_RS16190, SQQ_RS14985, SQQ_RS15260

Subsystem: Cell wall biosynthesis